carveme_model (zimmmermann-kogadeeva-group/GEMsembler): Citric Acid Cycle
Organism: an organism or community that the file does not name
5 reactions and 9 genes.
The model file names no subsystems; reactions are grouped by the subsystem or pathway that their identifiers have in BiGG, VMH, KEGG or MetaCyc, so a group may be only a fragment of its pathway.

- 2-Oxoglutarate + Coenzyme A + Nicotinamide adenine dinucleotide -> CO2 + Nicotinamide adenine dinucleotide - reduced + Succinyl-CoA in the cytosol. 2-Oxogluterate dehydrogenase (EC 1.2.1.52, 1.2.4.2, 1.8.1.4, 2.3.1.61), encoded by WP_003640822.1.
- Citrate -> Acetate + Oxaloacetate in the cytosol. Citrate lyase (EC 4.1.3.6), encoded by WP_011101259.1 or (WP_003641303.1 and WP_011101259.1) or (WP_003644113.1 and WP_011101259.1) or (WP_003641303.1 and WP_003644111.1 and WP_011101259.1).
- L-Malate + Nicotinamide adenine dinucleotide <-> H+ + Nicotinamide adenine dinucleotide - reduced + Oxaloacetate in the cytosol. Malate dehydrogenase (EC 1.1.1.299, 1.1.1.37), encoded by WP_003644197.1 or WP_011102058.1.
- Fumarate + H2O <-> L-Malate in the cytosol. Fumarase (EC 4.2.1.2), encoded by WP_003641313.1.
- Flavin adenine dinucleotide reduced + Fumarate -> Flavin adenine dinucleotide oxidized + Succinate in the cytosol. Succinate dehydrogenase (EC 1.3.5.1), encoded by WP_011100862.1.

Genes: WP_003640822.1, WP_011101259.1, WP_003641303.1, WP_003644113.1, WP_003644111.1, WP_003641313.1, WP_003644197.1, WP_011102058.1, WP_011100862.1